One subsystem of 149 (SBRG/bigg_models), a genome-scale metabolic model of an organism or community that the file does not name: 10 reactions and 13 genes.

- L-Alanine ⇌ D-Alanine in the cytosol. Alanine racemase (EC 5.1.1.1), encoded by ECSP_1587 or ECSP_5149.
- FAD + D-Alanine + H2O → FADH2 + Ammonium + Pyruvate in the cytosol. D-Amino acid dehydrogenase (EC 1.4.99.1), encoded by ECSP_1586.
- L-Alanine + 2-Oxoglutarate ⇌ L-Glutamate + Pyruvate in the cytosol. L-alanine transaminase (EC 2.6.1.2), encoded by ECSP_3164 or ECSP_3329.
- L-Aspartate + 2-Oxoglutarate ⇌ L-Glutamate + Oxaloacetate in the cytosol. Aspartate transaminase (EC 2.6.1.1), encoded by ECSP_1032.
- H2O + L-Asparagine → L-Aspartate + Ammonium in the periplasm. L-asparaginase (EC 3.5.1.1, 3.5.1.38, 3.5.5.4), encoded by ECSP_3928.
- L-Alanine + 3-Methyl-2-oxobutanoate → L-Valine + Pyruvate in the cytosol. VPAMT, encoded by ECSP_4568.
- H2O + L-Asparagine → L-Aspartate + Ammonium in the cytosol. L-asparaginase (EC 3.5.1.1, 3.5.1.38, 3.5.5.4), encoded by ECSP_2336 or iaaA.
- H2O + L-Aspartate + ATP + L-Glutamine → Diphosphate + L-Asparagine + AMP + L-Glutamate + H+ in the cytosol. Asparagine synthase (glutamine-hydrolysing) (EC 6.3.5.4), encoded by ECSP_0721.
- L-Aspartate + Ammonium + ATP → H+ + AMP + L-Asparagine + Diphosphate in the cytosol. Asparagine synthetase (EC 6.3.1.1, 6.3.5.4), encoded by ECSP_4794.
- L-Aspartate → Ammonium + Fumarate in the cytosol. L-aspartase (EC 4.3.1.1), encoded by ECSP_5239.

Genes: ECSP_1587, ECSP_5149, ECSP_3164, ECSP_3329, ECSP_2336, iaaA, ECSP_3928, ECSP_0721, ECSP_4794, ECSP_5239, ECSP_1032, ECSP_1586, ECSP_4568

Subsystem: Alanine and Aspartate Metabolism